One subsystem of Clostridium difficile CD196 (cgj-tang/MAMBO_MCMC_run), a genome-scale metabolic model of Clostridioides difficile CD196: 5 reactions and 5 genes.
The model file names no subsystems; reactions are grouped by the subsystem or pathway that their identifiers have in BiGG, VMH, KEGG or MetaCyc, so a group may be only a fragment of its pathway.

- ATP + L-glutamate(1-) + Ammonium => ADP + L-glutamine + H+ + phosphate in the cytosol. glutamine synthetase (EC 6.3.1.2), encoded by 645462.11.peg.1266.
- L-glutamine + H2O => L-glutamate(1-) + Ammonium in the cytosol. glutaminase (EC 3.5.1.2), encoded by 645462.3.peg.515.
- L-glutamate(1-) + H2O + NAD+ => 2-Oxoglutarate + H+ + NADH + Ammonium in the cytosol. glutamate dehydrogenase (NAD) (EC 1.4.1.4), encoded by 645462.11.peg.197.
- 2 L-glutamate(1-) + NADP+ <=> 2-Oxoglutarate + L-glutamine + H+ + NADPH in the cytosol. L-Glutamate:NADP+ oxidoreductase (transaminating) (EC 1.4.1.13), encoded by 645462.11.peg.821 or 645462.11.peg.1474.
- 2-Oxoglutarate + L-glutamine + H+ + NADPH => 2 L-glutamate(1-) + NADP+ in the cytosol. glutamate synthase (NADPH) (EC 1.4.1.13), encoded by 645462.11.peg.1474 and 645462.11.peg.821.

Subsystem: Glutamate metabolism